Pathway: Metabolic pathways - Buchnera aphidicola (Aphis glycines) (part 2 of 3)
KEGG pathway baph01100
Organism: Buchnera aphidicola (Aphis glycines) (Prokaryotes > Bacteria > Enterobacteria > Buchnera)
Genes are placed on KEGG's reference pathway by orthology. The organism may not use every step.

[Valine/isoleucine biosynthesis, pyruvate => valine / 2-oxobutanoate => isoleucine (module M00019, partly present)]
1. Pyruvate <=> (S)-2-Acetolactate. (S)-2-Acetolactate + CO2 <=> 2 Pyruvate (R00226, EC 2.2.1.6). Catalysed by acetolactate synthase I/II/III large subunit: IX46_01180; acetolactate synthase I/III small subunit: ilvH (IX46_01175).
2. (S)-2-Acetolactate <=> 3-Hydroxy-3-methyl-2-oxobutanoic acid (R05071, EC 1.1.1.86). Catalysed by ketol-acid reductoisomerase: IX46_03095.
3. 3-Hydroxy-3-methyl-2-oxobutanoic acid => (R)-2,3-Dihydroxy-3-methylbutanoate. (R)-2,3-Dihydroxy-3-methylbutanoate + NADP+ <=> 3-Hydroxy-3-methyl-2-oxobutanoic acid + NADPH + H+ (R04440, EC 1.1.1.86). Catalysed by ketol-acid reductoisomerase: IX46_03095.
- Alternative to steps 2-3: (S)-2-Acetolactate => (R)-2,3-Dihydroxy-3-methylbutanoate. (R)-2,3-Dihydroxy-3-methylbutanoate + NADP+ <=> (S)-2-Acetolactate + NADPH + H+ (R04439, EC 1.1.1.86). Catalysed by ketol-acid reductoisomerase: IX46_03095.
4. (R)-2,3-Dihydroxy-3-methylbutanoate <=> 3-Methyl-2-oxobutanoic acid. (R)-2,3-Dihydroxy-3-methylbutanoate <=> 3-Methyl-2-oxobutanoic acid + H2O (R04441, EC 4.2.1.9). Catalysed by dihydroxy-acid dehydratase: IX46_03100.
5. 3-Methyl-2-oxobutanoic acid <=> L-Valine. Reaction R01214. No gene is listed for this step.
6. New starting compound: 2-Oxobutanoate <=> (S)-2-Aceto-2-hydroxybutanoate. Pyruvate + 2-Oxobutanoate <=> (S)-2-Aceto-2-hydroxybutanoate + CO2 (R08648, EC 2.2.1.6). Catalysed by acetolactate synthase I/II/III large subunit: IX46_01180; acetolactate synthase I/III small subunit: ilvH.
7. (S)-2-Aceto-2-hydroxybutanoate <=> (R)-3-Hydroxy-3-methyl-2-oxopentanoate (R05069, EC 1.1.1.86). Catalysed by ketol-acid reductoisomerase: IX46_03095.
8. (R)-3-Hydroxy-3-methyl-2-oxopentanoate => (R)-2,3-Dihydroxy-3-methylpentanoate. (R)-2,3-Dihydroxy-3-methylpentanoate + NADP+ <=> (R)-3-Hydroxy-3-methyl-2-oxopentanoate + NADPH + H+ (R05068, EC 1.1.1.86). Catalysed by ketol-acid reductoisomerase: IX46_03095.
9. (R)-2,3-Dihydroxy-3-methylpentanoate <=> (S)-3-Methyl-2-oxopentanoic acid. (R)-2,3-Dihydroxy-3-methylpentanoate <=> (S)-3-Methyl-2-oxopentanoic acid + H2O (R05070, EC 4.2.1.9). Catalysed by dihydroxy-acid dehydratase: IX46_03100.
10. (S)-3-Methyl-2-oxopentanoic acid <=> L-Isoleucine. Reaction R02199. No gene is listed for this step.

[Pimeloyl-ACP biosynthesis, BioC-BioH pathway, malonyl-ACP => pimeloyl-ACP (module M00572, partly present)]
1. Malonyl-[acyl-carrier protein] <=> Malonyl-[acp] methyl ester. Reaction R09543. No gene is listed for this step.
2. Malonyl-[acp] methyl ester <=> 3-Ketoglutaryl-[acp] methyl ester. Malonyl-[acp] methyl ester + Malonyl-[acyl-carrier protein] <=> 3-Ketoglutaryl-[acp] methyl ester + CO2 + Acyl-carrier protein (R10115, EC 2.3.1.41). Catalysed by 3-oxoacyl-[acyl-carrier-protein] synthase I: IX46_00470.
3. 3-Ketoglutaryl-[acp] methyl ester <=> 3-Hydroxyglutaryl-[acp] methyl ester. 3-Ketoglutaryl-[acp] methyl ester + NADPH + H+ <=> 3-Hydroxyglutaryl-[acp] methyl ester + NADP+ (R10116, EC 1.1.1.100). Catalysed by 3-oxoacyl-[acyl-carrier protein] reductase: IX46_01815.
4. 3-Hydroxyglutaryl-[acp] methyl ester <=> Enoylglutaryl-[acp] methyl ester. 3-Hydroxyglutaryl-[acp] methyl ester <=> Enoylglutaryl-[acp] methyl ester + H2O (R10117, EC 4.2.1.59). Catalysed by 3-hydroxyacyl-[acyl-carrier-protein] dehydratase: IX46_01250.
5. Enoylglutaryl-[acp] methyl ester <=> Glutaryl-[acp] methyl ester. Enoylglutaryl-[acp] methyl ester + NADPH + H+ <=> Glutaryl-[acp] methyl ester + NADP+ (R10118, EC 1.3.1.10). Catalysed by enoyl-[acyl-carrier protein] reductase I: IX46_01390.
6. Glutaryl-[acp] methyl ester <=> 3-Ketopimeloyl-[acp] methyl ester. Glutaryl-[acp] methyl ester + Malonyl-[acyl-carrier protein] <=> 3-Ketopimeloyl-[acp] methyl ester + CO2 + Acyl-carrier protein (R10119, EC 2.3.1.41). Catalysed by 3-oxoacyl-[acyl-carrier-protein] synthase I: IX46_00470.
7. 3-Ketopimeloyl-[acp] methyl ester <=> 3-Hydroxypimeloyl-[acp] methyl ester. 3-Ketopimeloyl-[acp] methyl ester + NADPH + H+ <=> 3-Hydroxypimeloyl-[acp] methyl ester + NADP+ (R10120, EC 1.1.1.100). Catalysed by 3-oxoacyl-[acyl-carrier protein] reductase: IX46_01815.
8. 3-Hydroxypimeloyl-[acp] methyl ester <=> Enoylpimeloyl-[acp] methyl ester. 3-Hydroxypimeloyl-[acp] methyl ester <=> Enoylpimeloyl-[acp] methyl ester + H2O (R10121, EC 4.2.1.59). Catalysed by 3-hydroxyacyl-[acyl-carrier-protein] dehydratase: IX46_01250.
9. Enoylpimeloyl-[acp] methyl ester <=> Pimeloyl-[acyl-carrier protein] methyl ester. Enoylpimeloyl-[acp] methyl ester + NADPH + H+ <=> Pimeloyl-[acyl-carrier protein] methyl ester + NADP+ (R10122, EC 1.3.1.10). Catalysed by enoyl-[acyl-carrier protein] reductase I: IX46_01390.
10. Pimeloyl-[acyl-carrier protein] methyl ester <=> Pimeloyl-[acyl-carrier protein]. Pimeloyl-[acyl-carrier protein] methyl ester + H2O <=> Pimeloyl-[acyl-carrier protein] + Methanol (R09725, EC 3.1.1.85). Catalysed by pimeloyl-[acyl-carrier protein] methyl ester esterase: IX46_02815.

[Reductive pentose phosphate cycle (Calvin cycle) (module M00165, partly present)]
1. CO2 + D-Ribulose 1,5-bisphosphate <=> 3-Phospho-D-glycerate. Reaction R00024. No gene is listed for this step.
2. 3-Phospho-D-glycerate <=> 3-Phospho-D-glyceroyl phosphate. Reaction R01512. No gene is listed for this step.
3. 3-Phospho-D-glyceroyl phosphate <=> D-Glyceraldehyde 3-phosphate. D-Glyceraldehyde 3-phosphate + Orthophosphate + NAD+ <=> 3-Phospho-D-glyceroyl phosphate + NADH + H+ (R01061, EC 1.2.1.12). Catalysed by glyceraldehyde 3-phosphate dehydrogenase (phosphorylating): IX46_01545.
4. D-Glyceraldehyde 3-phosphate <=> Glycerone phosphate (R01015, EC 5.3.1.1). Catalysed by triosephosphate isomerase (TIM): IX46_01595.
5. D-Glyceraldehyde 3-phosphate + Glycerone phosphate <=> D-Fructose 1,6-bisphosphate. D-Fructose 1,6-bisphosphate <=> Glycerone phosphate + D-Glyceraldehyde 3-phosphate (R01068, EC 4.1.2.13). Catalysed by fructose-bisphosphate aldolase, class II: IX46_02330.
6. D-Fructose 1,6-bisphosphate <=> D-Fructose 6-phosphate. Reaction R00762. No gene is listed for this step.
7. D-Fructose 6-phosphate + D-Glyceraldehyde 3-phosphate <=> D-Erythrose 4-phosphate + D-Xylulose 5-phosphate. Reaction R01067 (IX46_00480), as in step 8 of module M00004.
8. D-Erythrose 4-phosphate + Glycerone phosphate <=> Sedoheptulose 1,7-bisphosphate. Sedoheptulose 1,7-bisphosphate <=> Glycerone phosphate + D-Erythrose 4-phosphate (R01829, EC 4.1.2.13). Catalysed by fructose-bisphosphate aldolase, class II: IX46_02330.
9. From the product of step 7: D-Erythrose 4-phosphate + D-Fructose 6-phosphate <=> Sedoheptulose 7-phosphate + D-Glyceraldehyde 3-phosphate. Reaction R08575 (IX46_00475), as in step 7 of module M00004.
10. From the product of step 8: Sedoheptulose 1,7-bisphosphate <=> Sedoheptulose 7-phosphate. Reaction R01845. No gene is listed for this step.
11. Sedoheptulose 7-phosphate + D-Glyceraldehyde 3-phosphate <=> D-Ribose 5-phosphate + D-Xylulose 5-phosphate. Reaction R01641 (IX46_00480), as in step 6 of module M00004.
12. D-Ribose 5-phosphate <=> D-Ribulose 5-phosphate. Reaction R01056 (IX46_02120), as in step 5 of module M00004.
13. From the product of step 11: D-Xylulose 5-phosphate <=> D-Ribulose 5-phosphate. Reaction R01529 (IX46_02770), as in step 4 of module M00004.
14. D-Ribulose 5-phosphate <=> D-Ribulose 1,5-bisphosphate. Reaction R01523. No gene is listed for this step.

[Riboflavin biosynthesis, plants and bacteria, GTP => riboflavin/FMN/FAD (module M00125, partly present)]
1. GTP <=> 2,5-Diamino-6-(5-phospho-D-ribosylamino)pyrimidin-4(3H)-one. GTP + 4 H2O <=> Formate + 2,5-Diamino-6-(5-phospho-D-ribosylamino)pyrimidin-4(3H)-one + 2 Orthophosphate (R00425, EC 3.5.4.25). Catalysed by GTP cyclohydrolase II: ribA (IX46_01425).
2. 2,5-Diamino-6-(5-phospho-D-ribosylamino)pyrimidin-4(3H)-one <=> 5-Amino-6-(5'-phosphoribosylamino)uracil. 2,5-Diamino-6-(5-phospho-D-ribosylamino)pyrimidin-4(3H)-one + H2O <=> 5-Amino-6-(5'-phosphoribosylamino)uracil + Ammonia (R03459, EC 3.5.4.26). Catalysed by diaminohydroxyphosphoribosylaminopyrimidine deaminase: IX46_02380.
3. 5-Amino-6-(5'-phosphoribosylamino)uracil <=> 5-Amino-6-(5'-phospho-D-ribitylamino)uracil. 5-Amino-6-(5'-phospho-D-ribitylamino)uracil + NADP+ <=> 5-Amino-6-(5'-phosphoribosylamino)uracil + NADPH + H+ (R03458, EC 1.1.1.193). Catalysed by 5-amino-6-(5-phosphoribosylamino)uracil reductase: IX46_02385.
4. 5-Amino-6-(5'-phospho-D-ribitylamino)uracil <=> 5-Amino-6-(1-D-ribitylamino)uracil. Reaction R07280. No gene is listed for this step.
5. New starting compound: D-Ribulose 5-phosphate <=> L-3,4-Dihydroxybutan-2-one 4-phosphate. D-Ribulose 5-phosphate <=> L-3,4-Dihydroxybutan-2-one 4-phosphate + Formate (R07281, EC 4.1.99.12). Catalysed by 3,4-dihydroxy 2-butanone 4-phosphate synthase: ribB (IX46_00305).
6. 5-Amino-6-(1-D-ribitylamino)uracil + L-3,4-Dihydroxybutan-2-one 4-phosphate <=> 6,7-Dimethyl-8-(D-ribityl)lumazine. 5-Amino-6-(1-D-ribitylamino)uracil + L-3,4-Dihydroxybutan-2-one 4-phosphate <=> 6,7-Dimethyl-8-(D-ribityl)lumazine + 2 H2O + Orthophosphate (R04457, EC 2.5.1.78). Catalysed by 6,7-dimethyl-8-ribityllumazine synthase: ribH (IX46_02370).
7. 6,7-Dimethyl-8-(D-ribityl)lumazine <=> Riboflavin. 2 6,7-Dimethyl-8-(D-ribityl)lumazine <=> Riboflavin + 5-Amino-6-(1-D-ribitylamino)uracil (R00066, EC 2.5.1.9). Catalysed by riboflavin synthase: IX46_00575.
8. Riboflavin <=> FMN. ATP + Riboflavin <=> ADP + FMN (R00549, EC 2.7.1.26). Catalysed by riboflavin kinase / FMN adenylyltransferase: IX46_00780.
9. FMN <=> FAD. ATP + FMN <=> Diphosphate + FAD (R00161, EC 2.7.7.2). Catalysed by riboflavin kinase / FMN adenylyltransferase: IX46_00780.

[Glycolysis (Embden-Meyerhof pathway), glucose => pyruvate (module M00001, partly present)]
1. alpha-D-Glucose <=> alpha-D-Glucose 6-phosphate. Reaction R01786 or R02189 or R09085. No gene is listed for this step.
2. alpha-D-Glucose 6-phosphate <=> D-Fructose 6-phosphate. Reaction R13199 (pgi), as in step 9 of module M00004.
3. D-Fructose 6-phosphate <=> D-Fructose 1,6-bisphosphate. ATP + D-Fructose 6-phosphate <=> ADP + D-Fructose 1,6-bisphosphate (R00756, EC 2.7.1.11). Catalysed by 6-phosphofructokinase 1: IX46_01585.
4. D-Fructose 1,6-bisphosphate <=> Glycerone phosphate + D-Glyceraldehyde 3-phosphate. Reaction R01068 (IX46_02330), as in step 5 of module M00165.
5. Glycerone phosphate <=> D-Glyceraldehyde 3-phosphate. Reaction R01015 (IX46_01595), as in step 4 of module M00165.
6. D-Glyceraldehyde 3-phosphate <=> 3-Phospho-D-glyceroyl phosphate. Reaction R01061 (IX46_01545), as in step 3 of module M00165.
7. 3-Phospho-D-glyceroyl phosphate <=> 3-Phospho-D-glycerate. Reaction R01512. No gene is listed for this step.
8. 3-Phospho-D-glycerate <=> 2-Phospho-D-glycerate. 2-Phospho-D-glycerate <=> 3-Phospho-D-glycerate (R01518, EC 5.4.2.11). Catalysed by 2,3-bisphosphoglycerate-dependent phosphoglycerate mutase: gpmA (IX46_01580).
9. 2-Phospho-D-glycerate <=> Phosphoenolpyruvate. 2-Phospho-D-glycerate <=> Phosphoenolpyruvate + H2O (R00658, EC 4.2.1.11). Catalysed by enolase 1/2/3: eno (IX46_02150).
10. Phosphoenolpyruvate <=> Pyruvate. ATP + Pyruvate <=> ADP + Phosphoenolpyruvate (R00200, EC 2.7.1.40). Catalysed by pyruvate kinase: IX46_01665.

[C5 isoprenoid biosynthesis, non-mevalonate pathway (module M00096, partly present)]
1. D-Glyceraldehyde 3-phosphate + Pyruvate <=> 1-Deoxy-D-xylulose 5-phosphate. Pyruvate + D-Glyceraldehyde 3-phosphate <=> 1-Deoxy-D-xylulose 5-phosphate + CO2 (R05636, EC 2.2.1.7). Catalysed by 1-deoxy-D-xylulose-5-phosphate synthase: IX46_02395.
2. 1-Deoxy-D-xylulose 5-phosphate <=> 2-C-Methyl-D-erythritol 4-phosphate. 2-C-Methyl-D-erythritol 4-phosphate + NADP+ <=> 1-Deoxy-D-xylulose 5-phosphate + NADPH + H+ (R05688, EC 1.1.1.267). Catalysed by 1-deoxy-D-xylulose-5-phosphate reductoisomerase: IX46_01225.
3. 2-C-Methyl-D-erythritol 4-phosphate <=> 4-(Cytidine 5'-diphospho)-2-C-methyl-D-erythritol. 2-C-Methyl-D-erythritol 4-phosphate + CTP <=> 4-(Cytidine 5'-diphospho)-2-C-methyl-D-erythritol + Diphosphate (R05633, EC 2.7.7.60). Catalysed by 2-C-methyl-D-erythritol 4-phosphate cytidylyltransferase: IX46_02175.
4. 4-(Cytidine 5'-diphospho)-2-C-methyl-D-erythritol <=> 2-Phospho-4-(cytidine 5'-diphospho)-2-C-methyl-D-erythritol. 4-(Cytidine 5'-diphospho)-2-C-methyl-D-erythritol + ATP <=> 2-Phospho-4-(cytidine 5'-diphospho)-2-C-methyl-D-erythritol + ADP (R05634, EC 2.7.1.148). Catalysed by 4-diphosphocytidyl-2-C-methyl-D-erythritol kinase: IX46_00885.
5. 2-Phospho-4-(cytidine 5'-diphospho)-2-C-methyl-D-erythritol <=> 2-C-Methyl-D-erythritol 2,4-cyclodiphosphate. 2-Phospho-4-(cytidine 5'-diphospho)-2-C-methyl-D-erythritol <=> 2-C-Methyl-D-erythritol 2,4-cyclodiphosphate + CMP (R05637, EC 4.6.1.12). Catalysed by 2-C-methyl-D-erythritol 2,4-cyclodiphosphate synthase: IX46_02170.
6. 2-C-Methyl-D-erythritol 2,4-cyclodiphosphate <=> 1-Hydroxy-2-methyl-2-butenyl 4-diphosphate. 2-C-Methyl-D-erythritol 2,4-cyclodiphosphate + 2 Reduced ferredoxin <=> 1-Hydroxy-2-methyl-2-butenyl 4-diphosphate + H2O + 2 Oxidized ferredoxin (R08689, EC 1.17.7.1). Catalysed by (E)-4-hydroxy-3-methylbut-2-enyl-diphosphate synthase: IX46_01490. Alternatively: 1-Hydroxy-2-methyl-2-butenyl 4-diphosphate + H2O + Oxidized flavodoxin <=> 2-C-Methyl-D-erythritol 2,4-cyclodiphosphate + Reduced flavodoxin (R10859, EC 1.17.7.3). Catalysed by (E)-4-hydroxy-3-methylbut-2-enyl-diphosphate synthase: IX46_01490.
7. 1-Hydroxy-2-methyl-2-butenyl 4-diphosphate <=> Isopentenyl diphosphate. 1-Hydroxy-2-methyl-2-butenyl 4-diphosphate + 2 Reduced ferredoxin + 2 H+ <=> Isopentenyl diphosphate + 2 Oxidized ferredoxin + H2O (R05884, EC 1.17.7.4). Catalysed by 4-hydroxy-3-methylbut-2-en-1-yl diphosphate reductase: ispH (IX46_00765).
8. Isopentenyl diphosphate <=> Dimethylallyl diphosphate. Reaction R01123. No gene is listed for this step.

[Tetrahydrofolate biosynthesis, GTP => THF (module M00126, partly present)]
1. GTP <=> Formamidopyrimidine nucleoside triphosphate. Reaction R00428 (folE), as in step 1 of module M00988.
2. Formamidopyrimidine nucleoside triphosphate <=> 2,5-Diaminopyrimidine nucleoside triphosphate. Reaction R05046 (folE), as in step 2 of module M00988.
3. 2,5-Diaminopyrimidine nucleoside triphosphate <=> 2,5-Diamino-6-(5'-triphosphoryl-3',4'-trihydroxy-2'-oxopentyl)-amino-4-oxopyrimidine. Reaction R05048 (folE), as in step 3 of module M00988.
4. 2,5-Diamino-6-(5'-triphosphoryl-3',4'-trihydroxy-2'-oxopentyl)-amino-4-oxopyrimidine <=> 7,8-Dihydroneopterin 3'-triphosphate. Reaction R04639 (folE), as in step 4 of module M00988.
5. 7,8-Dihydroneopterin 3'-triphosphate <=> Dihydroneopterin phosphate. Reaction R04638. No gene is listed for this step.
6. Dihydroneopterin phosphate <=> 7,8-Dihydroneopterin. Reaction R04621. No gene is listed for this step.
7. 7,8-Dihydroneopterin <=> 6-(Hydroxymethyl)-7,8-dihydropterin. Reaction R03504. No gene is listed for this step.
8. 6-(Hydroxymethyl)-7,8-dihydropterin <=> 6-Hydroxymethyl-7,8-dihydropterin diphosphate. Reaction R03503. No gene is listed for this step.
9. From the product of step 7: 6-(Hydroxymethyl)-7,8-dihydropterin <=> Dihydropteroate. Reaction R03066. No gene is listed for this step.
10. From the product of step 8: 6-Hydroxymethyl-7,8-dihydropterin diphosphate <=> Dihydropteroate. Reaction R03067. No gene is listed for this step.
11. Dihydropteroate <=> Dihydrofolate. ATP + Dihydropteroate + L-Glutamate <=> ADP + Orthophosphate + Dihydrofolate (R02237, EC 6.3.2.12, 6.3.2.17). Catalysed by dihydrofolate synthase / folylpolyglutamate synthase: IX46_00870.
12. Dihydrofolate <=> Tetrahydrofolate. Tetrahydrofolate + NAD+ <=> Dihydrofolate + NADH + H+ (R00936, EC 1.5.1.3). Catalysed by dihydrofolate reductase: IX46_00745. Alternatively: Tetrahydrofolate + NADP+ <=> Dihydrofolate + NADPH + H+ (R00939, EC 1.5.1.3). Catalysed by dihydrofolate reductase: IX46_00745.

[UDP-MurNAc biosynthesis, Fru-6P => UDP-MurNAc (module M00995, partly present)]
1. D-Fructose 6-phosphate <=> D-Glucosamine 6-phosphate. L-Glutamine + D-Fructose 6-phosphate <=> L-Glutamate + D-Glucosamine 6-phosphate (R00768, EC 2.6.1.16). Catalysed by glutamine---fructose-6-phosphate transaminase (isomerizing): IX46_00135.
2. D-Glucosamine 6-phosphate <=> alpha-D-Glucosamine 1-phosphate. Reaction R02060. No gene is listed for this step.
3. alpha-D-Glucosamine 1-phosphate <=> N-Acetyl-alpha-D-glucosamine 1-phosphate. Acetyl-CoA + alpha-D-Glucosamine 1-phosphate <=> CoA + N-Acetyl-alpha-D-glucosamine 1-phosphate (R05332, EC 2.3.1.157). Catalysed by bifunctional UDP-N-acetylglucosamine pyrophosphorylase / glucosamine-1-phosphate N-acetyltransferase: glmU (IX46_00140).
4. N-Acetyl-alpha-D-glucosamine 1-phosphate <=> UDP-N-acetyl-alpha-D-glucosamine. UTP + N-Acetyl-alpha-D-glucosamine 1-phosphate <=> Diphosphate + UDP-N-acetyl-alpha-D-glucosamine (R00416, EC 2.7.7.23). Catalysed by bifunctional UDP-N-acetylglucosamine pyrophosphorylase / glucosamine-1-phosphate N-acetyltransferase: glmU.
5. UDP-N-acetyl-alpha-D-glucosamine <=> UDP-N-acetyl-3-(1-carboxyvinyl)-D-glucosamine. Phosphoenolpyruvate + UDP-N-acetyl-alpha-D-glucosamine <=> UDP-N-acetyl-3-(1-carboxyvinyl)-D-glucosamine + Orthophosphate (R00660, EC 2.5.1.7). Catalysed by UDP-N-acetylglucosamine 1-carboxyvinyltransferase: IX46_01985.
6. UDP-N-acetyl-3-(1-carboxyvinyl)-D-glucosamine <=> UDP-N-acetylmuramate. UDP-N-acetylmuramate + NAD+ <=> UDP-N-acetyl-3-(1-carboxyvinyl)-D-glucosamine + NADH + H+ (R03191, EC 1.3.1.98). Catalysed by UDP-N-acetylmuramate dehydrogenase: murB (IX46_00235). Alternatively: UDP-N-acetylmuramate + NADP+ <=> UDP-N-acetyl-3-(1-carboxyvinyl)-D-glucosamine + NADPH + H+ (R03192, EC 1.3.1.98). Catalysed by UDP-N-acetylmuramate dehydrogenase: murB.

[Siroheme biosynthesis, glutamyl-tRNA => siroheme (module M00846, partly present)]
1. L-Glutamyl-tRNA(Glu) <=> (S)-4-Amino-5-oxopentanoate. Reaction R04109. No gene is listed for this step.
2. (S)-4-Amino-5-oxopentanoate <=> 5-Aminolevulinate. Reaction R02272. No gene is listed for this step.
3. 5-Aminolevulinate <=> Porphobilinogen. Reaction R00036. No gene is listed for this step.
4. Porphobilinogen <=> Hydroxymethylbilane. 4 Porphobilinogen + H2O <=> Hydroxymethylbilane + 4 Ammonia (R00084, EC 2.5.1.61). Catalysed by hydroxymethylbilane synthase: hemC (IX46_03055).
5. Hydroxymethylbilane <=> Uroporphyrinogen III. Hydroxymethylbilane <=> Uroporphyrinogen III + H2O (R03165, EC 4.2.1.75). Catalysed by uroporphyrinogen-III synthase: IX46_03060.
6. Uroporphyrinogen III <=> Precorrin 2. 2 S-Adenosyl-L-methionine + Uroporphyrinogen III <=> 2 S-Adenosyl-L-homocysteine + Precorrin 2 (R03194, EC 2.1.1.107). Catalysed by uroporphyrin-III C-methyltransferase / precorrin-2 dehydrogenase / sirohydrochlorin ferrochelatase: IX46_02200.
7. Precorrin 2 <=> Sirohydrochlorin. Precorrin 2 + NAD+ <=> Sirohydrochlorin + NADH + H+ (R03947, EC 1.3.1.76). Catalysed by uroporphyrin-III C-methyltransferase / precorrin-2 dehydrogenase / sirohydrochlorin ferrochelatase: IX46_02200.
8. Sirohydrochlorin <=> Siroheme. Siroheme + 2 H+ <=> Fe2+ + Sirohydrochlorin (R02864, EC 4.99.1.4). Catalysed by uroporphyrin-III C-methyltransferase / precorrin-2 dehydrogenase / sirohydrochlorin ferrochelatase: IX46_02200.

[Deoxyribonucleotide biosynthesis, ADP/GDP/CDP/UDP => dATP/dGTP/dCTP/dUTP (module M00053, partly present)]
1. ADP <=> dADP. dADP + Thioredoxin disulfide + H2O <=> Thioredoxin + ADP (R02017, EC 1.17.4.1). Catalysed by ribonucleoside-diphosphate reductase alpha chain: IX46_00930; ribonucleoside-diphosphate reductase beta chain: IX46_00925.
2. dADP <=> dATP. Reaction R01137. No gene is listed for this step.
3. New starting compound: GDP <=> dGDP. dGDP + Thioredoxin disulfide + H2O <=> GDP + Thioredoxin (R02019, EC 1.17.4.1). Catalysed by ribonucleoside-diphosphate reductase alpha chain: IX46_00930; ribonucleoside-diphosphate reductase beta chain: IX46_00925.
4. dGDP <=> dGTP. Reaction R01857. No gene is listed for this step.
5. New starting compound: CDP <=> dCDP. dCDP + Thioredoxin disulfide + H2O <=> Thioredoxin + CDP (R02024, EC 1.17.4.1). Catalysed by ribonucleoside-diphosphate reductase alpha chain: IX46_00930; ribonucleoside-diphosphate reductase beta chain: IX46_00925.
6. dCDP <=> dCTP. Reaction R02326. No gene is listed for this step.
7. New starting compound: UDP <=> dUDP. dUDP + Thioredoxin disulfide + H2O <=> Thioredoxin + UDP (R02018, EC 1.17.4.1). Catalysed by ribonucleoside-diphosphate reductase alpha chain: IX46_00930; ribonucleoside-diphosphate reductase beta chain: IX46_00925.
8. dUDP <=> dUTP. Reaction R02331. No gene is listed for this step.

[Pyrimidine deoxyribonucleotide biosynthesis, UDP => dTTP (module M00938, partly present)]
1. UDP <=> dUDP. Reaction R02018 (IX46_00930, IX46_00925), as in step 7 of module M00053.
2. dUDP <=> dUTP. Reaction R02331. No gene is listed for this step.
3. dUTP <=> dUMP. dUTP + H2O <=> dUMP + Diphosphate (R02100, EC 3.6.1.23). Catalysed by dUTP diphosphatase: IX46_02895.
4. dUMP <=> dTMP. dUMP + 5,10-Methylenetetrahydrofolate <=> Dihydrofolate + dTMP (R02101, EC 2.1.1.45). Catalysed by thymidylate synthase: IX46_02275.
5. dTMP <=> dTDP. ATP + dTMP <=> ADP + dTDP (R02094, EC 2.7.4.9). Catalysed by dTMP kinase: IX46_01825.
6. dTDP <=> dTTP. Reaction R02093. No gene is listed for this step.

[Adenine ribonucleotide biosynthesis, IMP => ADP,ATP (module M00049, partly present)]
1. IMP <=> N6-(1,2-Dicarboxyethyl)-AMP. GTP + IMP + L-Aspartate <=> GDP + Orthophosphate + N6-(1,2-Dicarboxyethyl)-AMP (R01135, EC 6.3.4.4). Catalysed by adenylosuccinate synthase: IX46_02925.
2. N6-(1,2-Dicarboxyethyl)-AMP <=> AMP. N6-(1,2-Dicarboxyethyl)-AMP <=> Fumarate + AMP (R01083, EC 4.3.2.2). Catalysed by adenylosuccinate lyase: IX46_01380.
3. AMP <=> ADP. ATP + AMP <=> 2 ADP (R00127, EC 2.7.4.3). Catalysed by adenylate kinase: adk (IX46_02500).
4. ADP <=> ATP. Reaction R00331. No gene is listed for this step.

[Pyrimidine ribonucleotide biosynthesis, UMP => UDP/UTP,CDP/CTP (module M00052, partly present)]
1. UMP <=> UDP. ATP + UMP <=> ADP + UDP (R00158, EC 2.7.4.22). Catalysed by uridylate kinase: IX46_01215.
2. UDP <=> UTP. Reaction R00156. No gene is listed for this step.
3. UTP <=> CTP. ATP + UTP + Ammonia <=> ADP + Orthophosphate + CTP (R00571, EC 6.3.4.2). Catalysed by CTP synthase: pyrG (IX46_02145). Alternatively: ATP + UTP + L-Glutamine + H2O <=> ADP + Orthophosphate + CTP + L-Glutamate (R00573, EC 6.3.4.2). Catalysed by CTP synthase: pyrG.
4. CTP <=> CDP. Reaction R00570. No gene is listed for this step.

[C1-unit interconversion, prokaryotes (module M00140, partly present)]
1. Tetrahydrofolate <=> 5,10-Methylenetetrahydrofolate. 5,10-Methylenetetrahydrofolate + Glycine + H2O <=> Tetrahydrofolate + L-Serine (R00945, EC 2.1.2.1). Catalysed by glycine hydroxymethyltransferase: IX46_01500.
2. 5,10-Methylenetetrahydrofolate <=> 5,10-Methenyltetrahydrofolate. 5,10-Methylenetetrahydrofolate + NADP+ <=> 5,10-Methenyltetrahydrofolate + NADPH (R01220, EC 1.5.1.5). Catalysed by methylenetetrahydrofolate dehydrogenase (NADP+) / methenyltetrahydrofolate cyclohydrolase: IX46_02510.
3. 5,10-Methenyltetrahydrofolate <=> 10-Formyltetrahydrofolate. 5,10-Methenyltetrahydrofolate + H2O <=> 10-Formyltetrahydrofolate + H+ (R01655, EC 3.5.4.9). Catalysed by methylenetetrahydrofolate dehydrogenase (NADP+) / methenyltetrahydrofolate cyclohydrolase: IX46_02510.
4. 10-Formyltetrahydrofolate <=> Tetrahydrofolate. Reaction R00943. No gene is listed for this step.

[Biotin biosynthesis, pimeloyl-ACP/CoA => biotin (module M00123, partly present)]
1. Pimeloyl-[acyl-carrier protein] <=> 8-Amino-7-oxononanoate. Reaction R10124. No gene is listed for this step.
2. New starting compound: Pimeloyl-CoA <=> 8-Amino-7-oxononanoate. Reaction R03210. No gene is listed for this step.
3. 8-Amino-7-oxononanoate <=> 7,8-Diaminononanoate. S-Adenosyl-L-methionine + 8-Amino-7-oxononanoate <=> S-Adenosyl-4-methylthio-2-oxobutanoate + 7,8-Diaminononanoate (R03231, EC 2.6.1.62). Catalysed by adenosylmethionine---8-amino-7-oxononanoate aminotransferase: IX46_01515.
4. 7,8-Diaminononanoate <=> Dethiobiotin. ATP + 7,8-Diaminononanoate + CO2 <=> ADP + Orthophosphate + Dethiobiotin (R03182, EC 6.3.3.3). Catalysed by dethiobiotin synthetase: bioD (IX46_01505).
5. Dethiobiotin <=> Biotin. Dethiobiotin + Sulfur donor + 2 S-Adenosyl-L-methionine + 2 e- + 2 H+ <=> Biotin + 2 L-Methionine + 2 5'-Deoxyadenosine (R01078, EC 2.8.1.6). Catalysed by biotin synthase: IX46_01510.

[Isoleucine biosynthesis, pyruvate => 2-oxobutanoate (module M00535, partly present)]
1. Pyruvate <=> (R)-2-Methylmalate. Reaction R07399. No gene is listed for this step.
2. (R)-2-Methylmalate <=> 2-Methylmaleate. (R)-2-Methylmalate <=> 2-Methylmaleate + H2O (R03896, EC 4.2.1.35). Catalysed by 3-isopropylmalate/(R)-2-methylmalate dehydratase large subunit: IX46_03170; 3-isopropylmalate/(R)-2-methylmalate dehydratase small subunit: leuD.
3. 2-Methylmaleate <=> D-erythro-3-Methylmalate. 2-Methylmaleate + H2O <=> D-erythro-3-Methylmalate (R03898, EC 4.2.1.35). Catalysed by 3-isopropylmalate/(R)-2-methylmalate dehydratase large subunit: IX46_03170; 3-isopropylmalate/(R)-2-methylmalate dehydratase small subunit: leuD.
4. D-erythro-3-Methylmalate <=> 2-Oxobutanoate. 2-Oxobutanoate + CO2 + NADH + H+ <=> D-erythro-3-Methylmalate + NAD+ (R00994, EC 1.1.1.85). Catalysed by 3-isopropylmalate dehydrogenase: IX46_03175.

[C10-C20 isoprenoid biosynthesis, bacteria (module M00364, partly present)]
1. Dimethylallyl diphosphate + Isopentenyl diphosphate <=> Geranyl diphosphate. Dimethylallyl diphosphate + Isopentenyl diphosphate <=> Diphosphate + Geranyl diphosphate (R01658, EC 2.5.1.1). Catalysed by farnesyl diphosphate synthase: IX46_02400.
2. Geranyl diphosphate + Isopentenyl diphosphate <=> trans,trans-Farnesyl diphosphate. Geranyl diphosphate + Isopentenyl diphosphate <=> Diphosphate + trans,trans-Farnesyl diphosphate (R02003, EC 2.5.1.10). Catalysed by farnesyl diphosphate synthase: IX46_02400.
3. trans,trans-Farnesyl diphosphate + Isopentenyl diphosphate <=> Geranylgeranyl diphosphate. Reaction R02061. No gene is listed for this step.

[Polyamine biosynthesis, arginine => agmatine => putrescine => spermidine (module M00133, partly present)]
1. L-Arginine <=> Agmatine. Reaction R00566. No gene is listed for this step.
2. Agmatine <=> Putrescine. Reaction R01157. No gene is listed for this step.
3. New starting compound: S-Adenosyl-L-methionine <=> S-Adenosylmethioninamine. S-Adenosyl-L-methionine + H+ <=> S-Adenosylmethioninamine + CO2 (R00178, EC 4.1.1.50). Catalysed by S-adenosylmethionine decarboxylase: IX46_01085.
4. S-Adenosylmethioninamine + Putrescine <=> Spermidine. S-Adenosylmethioninamine + Putrescine <=> 5'-Methylthioadenosine + Spermidine (R01920, EC 2.5.1.16). Catalysed by spermidine synthase: IX46_01090.

[Further reactions]
- Malonyl-CoA + Acyl-carrier protein <=> Malonyl-[acyl-carrier protein]. Malonyl-CoA + Acyl-carrier protein <=> CoA + Malonyl-[acyl-carrier protein] (R01626, EC 2.3.1.39). Catalysed by [acyl-carrier-protein] S-malonyltransferase: IX46_01810.
- L-Methionine <=> S-Adenosyl-L-methionine. Orthophosphate + Diphosphate + S-Adenosyl-L-methionine <=> ATP + L-Methionine + H2O (R00177, EC 2.5.1.6). Catalysed by S-adenosylmethionine synthetase: IX46_02105.
- 5'-Methylthioadenosine <=> 5-Methylthio-D-ribose. 5'-Methylthioadenosine + H2O <=> Adenine + 5-Methylthio-D-ribose (R01401, EC 3.2.2.9). Catalysed by adenosylhomocysteine nucleosidase: IX46_01100.
- 1-(5'-Phosphoribosyl)-5-amino-4-(N-succinocarboxamide)-imidazole <=> 1-(5'-Phosphoribosyl)-5-amino-4-imidazolecarboxamide. 1-(5'-Phosphoribosyl)-5-amino-4-(N-succinocarboxamide)-imidazole <=> Fumarate + 1-(5'-Phosphoribosyl)-5-amino-4-imidazolecarboxamide (R04559, EC 4.3.2.2). Catalysed by adenylosuccinate lyase: IX46_01380.
- 1-(5'-Phosphoribosyl)-5-amino-4-imidazolecarboxamide <=> 1-(5'-Phosphoribosyl)-5-formamido-4-imidazolecarboxamide. 10-Formyltetrahydrofolate + 1-(5'-Phosphoribosyl)-5-amino-4-imidazolecarboxamide <=> Tetrahydrofolate + 1-(5'-Phosphoribosyl)-5-formamido-4-imidazolecarboxamide (R04560, EC 2.1.2.3). Catalysed by phosphoribosylaminoimidazolecarboxamide formyltransferase / IMP cyclohydrolase: purH (IX46_00165).
- 1-(5'-Phosphoribosyl)-5-formamido-4-imidazolecarboxamide <=> IMP. IMP + H2O <=> 1-(5'-Phosphoribosyl)-5-formamido-4-imidazolecarboxamide (R01127, EC 3.5.4.10). Catalysed by phosphoribosylaminoimidazolecarboxamide formyltransferase / IMP cyclohydrolase: purH.
- L-Glutamate <=> L-Glutamyl-tRNA(Glu). tRNA(Glu) + L-Glutamate + ATP <=> L-Glutamyl-tRNA(Glu) + Diphosphate + AMP (R05578, EC 6.1.1.17). Catalysed by glutamyl-tRNA synthetase: IX46_00365.
- Glycine <=> Ammonia. Glycine + Tetrahydrofolate + NAD+ <=> 5,10-Methylenetetrahydrofolate + Ammonia + CO2 + NADH + H+ (R01221, EC 1.4.1.27). Catalysed by dihydrolipoyl dehydrogenase: IX46_01080.
- Guanosine <=> alpha-D-Ribose 1-phosphate. Guanosine + Orthophosphate <=> Guanine + alpha-D-Ribose 1-phosphate (R02147, EC 2.4.2.1). Catalysed by purine-nucleoside phosphorylase: IX46_02790.
- Thiamin monophosphate <=> Thiamin diphosphate. ATP + Thiamin monophosphate <=> ADP + Thiamin diphosphate (R00617, EC 2.7.4.16). Catalysed by thiamine-monophosphate kinase: IX46_02375.
